One subsystem of AGORA2 Enterococcus faecalis TX0860, a genome-scale metabolic model of Enterococcus faecalis TX0860, version 2.01: 35 reactions and 67 genes.

reaction | equation | compartment | EC | gene rule | PMID
6-phospho-beta-glucosidase | H2O + Salicin 6-phosphate -> 2-(Hydroxymethyl)phenol + D-Glucose 6-phosphate | cytosol | 3.2.1.86 | HMPREF9515_RS17750 or HMPREF9515_RS12625 or HMPREF9515_RS16015 or WP_002359006.1 or WP_002360277.1 or HMPREF9515_RS14040 or HMPREF9515_RS07595 or HMPREF9515_RS10360 or WP_002358329.1 or WP_002358902.1 or WP_002358345.1 or HMPREF9515_RS12620 or HMPREF9515_RS12715 or WP_002358669.1 or WP_002355183.1 or WP_002357694.1 or HMPREF9515_RS05410 or WP_002359611.1 | -
alpha-D-Glucose 6-phosphate ketol-isomerase | D-Glucose 6-phosphate <-> beta-D-glucose 6-phosphate | cytosol | 5.3.1.9 | HMPREF9515_RS07620 or WP_002357685.1 | -
beta-D-Glucose 6-phosphate ketol-isomerase | beta-D-glucose 6-phosphate <-> D-Fructose 6-phosphate | cytosol | 5.3.1.9 | HMPREF9515_RS07620 or WP_002357685.1 | -
Phosphofructokinase | ATP + D-Fructose 6-phosphate -> ADP + D-Fructose 1,6-bisphosphate + H+ | cytosol | 2.7.1.11 | 749512.3.1155_22.peg | -
Fructose-Bisphosphate Aldolase | D-Fructose 1,6-bisphosphate <-> Dihydroxyacetone phosphate + Glyceraldehyde 3-phosphate | cytosol | 4.1.2.13 | 749512.3.1051_5.peg | -
Triose-Phosphate Isomerase | Dihydroxyacetone phosphate <-> Glyceraldehyde 3-phosphate | cytosol | 5.3.1.1 | 749512.3.15_45.peg | -
Glyceraldehyde-3-Phosphate Dehydrogenase | Glyceraldehyde 3-phosphate + NAD+ + phosphate <-> 3-Phospho-D-glyceroyl phosphate + H+ + NADH | cytosol | 1.2.1.12, 1.2.1.59 | - | -
Diphosphoglyceromutase | 3-Phospho-D-glyceroyl phosphate <-> 2,3-bisphosphonato-D-glycerate(5-) + H+ | cytosol | 5.4.2.4 | HMPREF9515_RS18405 | -
Phosphoglycerate Kinase | 3-Phospho-D-glycerate + ATP <-> 3-Phospho-D-glyceroyl phosphate + ADP | cytosol | 2.7.2.3 | 749512.3.16_30.peg | -
Fructose-Bisphosphatase | D-Fructose 1,6-bisphosphate + H2O -> D-Fructose 6-phosphate + phosphate | cytosol | 3.1.3.11 | 749512.3.780_9.peg | -
Glucose-6-Phosphate Isomerase | D-Glucose 6-phosphate <-> D-Fructose 6-phosphate | cytosol | 5.3.1.9 | 749512.3.764_27.peg | -
phosphoglucomutase | beta D-Glucose 1-phosphate <-> beta-D-glucose 6-phosphate | cytosol | 5.4.2.2 | (WP_002359015.1 or HMPREF9515_RS10035 or WP_002355844.1 or HMPREF9515_RS16065) or (WP_002359015.1 or WP_002355844.1 or HMPREF9515_RS16065 or HMPREF9515_RS10035) | -
Phosphoglucomutase | D-Glucose 1-phosphate <-> D-Glucose 6-phosphate | cytosol | 5.4.2.2, 5.4.2.5, 5.4.2.8 | (WP_002398142.1 or WP_002356727.1) or (HMPREF9515_RS10035 or WP_002355844.1 or HMPREF9515_RS16065 or WP_002359015.1) | -
Salicin 6 phosphate glucohydrolase | H2O + Salicin 6-phosphate -> 2-(Hydroxymethyl)phenol + beta-D-glucose 6-phosphate | cytosol | 3.2.1.86 | (WP_002357694.1 or WP_002355183.1 or WP_002358669.1 or WP_002359611.1 or HMPREF9515_RS05410 or WP_002358902.1 or HMPREF9515_RS12715 or HMPREF9515_RS12620 or WP_002358345.1 or HMPREF9515_RS14040 or HMPREF9515_RS07595 or HMPREF9515_RS10360 or WP_002358329.1 or HMPREF9515_RS17750 or HMPREF9515_RS12625 or WP_002360277.1 or HMPREF9515_RS16015 or WP_002359006.1) or (HMPREF9515_RS17750 or HMPREF9515_RS12625 or WP_002359006.1 or HMPREF9515_RS16015 or WP_002360277.1 or HMPREF9515_RS14040 or HMPREF9515_RS10360 or HMPREF9515_RS07595 or WP_002358329.1 or WP_002358902.1 or WP_002358345.1 or HMPREF9515_RS12620 or HMPREF9515_RS12715 or WP_002355183.1 or WP_002358669.1 or WP_002357694.1 or HMPREF9515_RS05410 or WP_002359611.1) | -
Arbutin 6-phosphate glucohydrolase | Arbutin 6-phosphate + H2O -> D-Glucose 6-phosphate + Hydroquinone | cytosol | 3.2.1.86 | HMPREF9515_RS17750 or HMPREF9515_RS12625 or WP_002359006.1 or HMPREF9515_RS16015 or WP_002360277.1 or HMPREF9515_RS14040 or HMPREF9515_RS07595 or HMPREF9515_RS10360 or WP_002358329.1 or WP_002358902.1 or WP_002358345.1 or HMPREF9515_RS12620 or HMPREF9515_RS12715 or WP_002355183.1 or WP_002358669.1 or WP_002357694.1 or HMPREF9515_RS05410 or WP_002359611.1 | -
Arbutin 6-phosphate glucohydrolase | Arbutin 6-phosphate + H2O -> beta-D-glucose 6-phosphate + Hydroquinone | cytosol | 3.2.1.86 | (HMPREF9515_RS12715 or HMPREF9515_RS12620 or WP_002358345.1 or WP_002358902.1 or WP_002359611.1 or HMPREF9515_RS05410 or WP_002357694.1 or WP_002358669.1 or WP_002355183.1 or WP_002360277.1 or WP_002359006.1 or HMPREF9515_RS16015 or HMPREF9515_RS12625 or HMPREF9515_RS17750 or WP_002358329.1 or HMPREF9515_RS10360 or HMPREF9515_RS07595 or HMPREF9515_RS14040) or (HMPREF9515_RS14040 or HMPREF9515_RS07595 or HMPREF9515_RS10360 or WP_002358329.1 or HMPREF9515_RS17750 or HMPREF9515_RS12625 or WP_002360277.1 or WP_002359006.1 or HMPREF9515_RS16015 or WP_002357694.1 or WP_002358669.1 or WP_002355183.1 or WP_002359611.1 or HMPREF9515_RS05410 or WP_002358902.1 or HMPREF9515_RS12620 or HMPREF9515_RS12715 or WP_002358345.1) | -
alpha-D-Hexose 1-phosphate 1,6-phosphomutase | alpha-D-Hexose 1-phosphate <-> alpha-D-Hexose 6-phosphate | cytosol | - | WP_002359015.1 or HMPREF9515_RS10035 or HMPREF9515_RS16065 or WP_002355844.1 | -
alcohol dehydrogenase (ethanol) | Ethanol + NAD+ <-> Acetaldehyde + H+ + NADH | cytosol | 1.1.1.1, 1.1.1.71 | (WP_002359028.1 or WP_002360248.1 or HMPREF9515_RS07225 or HMPREF9515_RS05245) or (WP_002360248.1 or WP_002359028.1 or HMPREF9515_RS07225 or HMPREF9515_RS05245) | -
Aldehyde Dehydrogenase (Acetaldehyde, NAD) | Acetaldehyde + H2O + NAD+ -> Acetate + 2 H+ + NADH | cytosol | 1.2.1.3, 1.2.1.5 | WP_002359363.1 | -
Acetyl Coenzyme A Synthetase | Acetate + ATP + CoA -> Acetyl-CoA + AMP + Diphosphate | cytosol | 6.2.1.1 | - | -
pyruvate dehydrogenase (dihydrolipoamide) reversible | S-Acetyldihydrolipoamide + CoA <-> Acetyl-CoA + dihydrolipoamide | cytosol | 2.3.1.12 | HMPREF9515_RS10875 | -
pyruvate dehydrogenase (dihydrolipoamide dehydrogenase) | dihydrolipoamide + NAD+ -> H+ + lipoamide + NADH | cytosol | 1.8.1.4 | HMPREF9515_RS05125 or HMPREF9515_RS10880 | -
6-phospho-beta-glucosidase | 6-Phospho-beta-D-glucosyl-(1,4)-D-glucose + H2O -> D-Glucose 6-phosphate + D-glucose | cytosol | 3.2.1.86 | (HMPREF9515_RS14040 or HMPREF9515_RS10360 or HMPREF9515_RS07595 or WP_002358329.1 or HMPREF9515_RS17750 or HMPREF9515_RS12625 or WP_002359006.1 or HMPREF9515_RS16015 or WP_002360277.1 or WP_002355183.1 or WP_002358669.1 or WP_002357694.1 or HMPREF9515_RS05410 or WP_002359611.1 or WP_002358902.1 or WP_002358345.1 or HMPREF9515_RS12715 or HMPREF9515_RS12620) or (HMPREF9515_RS12625 or HMPREF9515_RS17750 or WP_002360277.1 or HMPREF9515_RS16015 or WP_002359006.1 or HMPREF9515_RS07595 or HMPREF9515_RS10360 or HMPREF9515_RS14040 or WP_002358329.1 or WP_002358902.1 or HMPREF9515_RS12715 or HMPREF9515_RS12620 or WP_002358345.1 or WP_002357694.1 or WP_002355183.1 or WP_002358669.1 or WP_002359611.1 or HMPREF9515_RS05410) | -
aldose 1-epimerase (glucose), reversible | beta D-glucose <-> D-glucose | cytosol | 5.1.3.3 | HMPREF9515_RS10040 or WP_002360241.1 or HMPREF9515_RS12035 | -
Hexokinase (D-Glucose:ATP) | ATP + D-glucose -> ADP + D-Glucose 6-phosphate + H+ | cytosol | 2.7.1.1, 2.7.1.2 | HMPREF9515_RS11995 or WP_002356333.1 | -
Enolase | D-Glycerate 2-phosphate <-> H2O + Phosphoenolpyruvate | cytosol | 4.2.1.11 | 749512.3.14_3.peg | -
Pyruvate Kinase | ADP + H+ + Phosphoenolpyruvate -> ATP + Pyruvate | cytosol | 2.7.1.40 | 749512.3.1154_36.peg | -
L-Lactate Dehydrogenase | L-lactate + NAD+ <-> H+ + NADH + Pyruvate | cytosol | 1.1.1.27 | (HMPREF9515_RS08400 or HMPREF9515_RS06565 or WP_002356251.1 or WP_002358635.1) or (WP_002358635.1 or WP_002356251.1 or HMPREF9515_RS08400 or HMPREF9515_RS06565) | -
Pyruvate,phosphate dikinase. | ATP + phosphate + Pyruvate -> AMP + H+ + Phosphoenolpyruvate + Diphosphate | cytosol | 2.7.9.1 | HMPREF9515_RS09725 or WP_002358905.1 | -
fructose-1-phosphate kinase | ATP + D-Fructose 1-phosphate -> ADP + D-Fructose 1,6-bisphosphate + H+ | cytosol | 2.7.1.56 | ((WP_002360117.1 or HMPREF9515_RS15590 or HMPREF9515_RS04445) and (HMPREF9515_RS15470 or WP_002355534.1 or HMPREF9515_RS15590 or WP_002358692.1)) or (WP_002386588.1 or HMPREF9515_RS12030) | -
ATPD-glucose 6-phosphotransferase | ATP + beta D-glucose -> ADP + beta-D-glucose 6-phosphate + H+ | cytosol | 2.7.1.1 | WP_002356333.1 or HMPREF9515_RS11995 | -
3-Phospho-D-erythronate hydro-lyase | 3-Phospho-D-erythronate <-> H2O + Phosphoenol-4-deoxy-3-tetrulosonate | cytosol | - | WP_002358428.1 or HMPREF9515_RS13215 | -
Phosphofructokinase | ATP + D-Tagatose 6-phosphate -> ADP + H+ + D-Tagatose 1,6-biphosphate | cytosol | 2.7.1.11 | ((WP_002358692.1 or HMPREF9515_RS15590 or WP_002355534.1 or HMPREF9515_RS15470) and (WP_002360117.1 or HMPREF9515_RS04445 or HMPREF9515_RS15590)) or HMPREF9515_RS09625 or HMPREF9515_RS15365 or (HMPREF9515_RS12030 or WP_002386588.1) | -
Phosphoglycerate Mutase | D-Glycerate 2-phosphate <-> 3-Phospho-D-glycerate | cytosol | 5.4.2.1, 5.4.2.11, 5.4.2.12 | 749512.3.861_33.peg | -
D-Glyceraldehyde:NAD+ Oxidoreductase Ec:1.2.1.3 | D-Glyceraldehyde + H2O + NAD+ <-> D-glycerate + 2 H+ + NADH | cytosol | 1.2.1.3 | WP_002359363.1 | -

Genes: HMPREF9515_RS17750, HMPREF9515_RS12625, HMPREF9515_RS16015, WP_002359006.1, WP_002360277.1, HMPREF9515_RS14040, HMPREF9515_RS07595, HMPREF9515_RS10360, WP_002358329.1, WP_002358902.1, WP_002358345.1, HMPREF9515_RS12620, HMPREF9515_RS12715, WP_002358669.1, WP_002355183.1, WP_002357694.1, HMPREF9515_RS05410, WP_002359611.1, WP_002359015.1, HMPREF9515_RS10035, HMPREF9515_RS16065, WP_002355844.1, WP_002359028.1, WP_002360248.1, HMPREF9515_RS07225, HMPREF9515_RS05245, WP_002359363.1, HMPREF9515_RS18405, 749512.3.14_3.peg, 749512.3.1051_5.peg, 749512.3.780_9.peg, WP_002360117.1, HMPREF9515_RS15590, HMPREF9515_RS04445, HMPREF9515_RS15470, WP_002355534.1, WP_002358692.1, WP_002386588.1, HMPREF9515_RS12030, HMPREF9515_RS07620, WP_002357685.1, HMPREF9515_RS10040, WP_002360241.1, HMPREF9515_RS12035, HMPREF9515_RS11995, WP_002356333.1, HMPREF9515_RS08400, HMPREF9515_RS06565, WP_002356251.1, WP_002358635.1, HMPREF9515_RS10875, HMPREF9515_RS05125, HMPREF9515_RS10880, WP_002358428.1, HMPREF9515_RS13215, 749512.3.1155_22.peg, HMPREF9515_RS09625, HMPREF9515_RS15365, 749512.3.764_27.peg, 749512.3.16_30.peg, 749512.3.861_33.peg, WP_002398142.1, WP_002356727.1, HMPREF9515_RS09725, WP_002358905.1, 749512.3.1154_36.peg, 749512.3.15_45.peg

Subsystem: Glycolysis/gluconeogenesis